One subsystem of AUG25_reduced_model_CF_ZeLa_P4_Bio148 (LewisLabUCSD/iCHO3K), a genome-scale metabolic model of an organism or community that the file does not name: 1232 reactions and 119 genes (part 6 of 7).

912. acyl-CoA thioesterase (C18:22)
   h2o + 6Z,9Z-octadecadienoyl-CoA => H+ + CoA + linoelaidic acid (all trans c18:2)  (cytosol)
   Genes: Acot7 or Acot11 or Acot13 or LOC100773433

913. fatty-acid--CoA ligase
   atp c10h12n5o13p3 + CoA + linoelaidic acid (all trans c18:2) => amp c10h12n5o7p + diphosphate + 6Z,9Z-octadecadienoyl-CoA  (cytosol)
   Genes: Acsl1 or Acsl3 or Acsbg1 or Acsl4 or Acsl6 or LOC100772169 or Acsbg2 or Acsl5 or LOC100773414 or Slc27a3

914. mitochondrial acyl-CoA thioesterase (C18:1)
   h2o + 9-octadecenoyl-coa; cis-9-octadecenoyl-coa => CoA + H+ + octadecenoate (n-c18:1); cis-9-octadecenoate  (mitochondrion)
   Genes: Acot7 or Acot11 or Acot13 or Them4 or Them5

915. alpha-Methylacyl-CoA racemase (dimethyl-nonanoyl-CoA)
   4,8 dimethylnonanoyl-coa <=> 4(s),8-dimethyl-nonanoyl-coa  (mitochondrion)
   Genes: LOC100758278

916. acyl-CoA dehydrogenase (dimethyl-nonanoyl-CoA)
   FAD + 4(s),8-dimethyl-nonanoyl-coa => FADH2 + 4(r),8-dimethyl-trans-2-nonenoyl coenzyme a  (mitochondrion)
   Genes: Acadl or Acadvl or Acad9

917. 3-hydroxyacyl-CoA dehydratase (dimethyl-nonanoyl-CoA)
   h2o + 4(r),8-dimethyl-trans-2-nonenoyl coenzyme a <=> 3(s)-hydroxy-4(r),8-dimethyl-nonanoyl-coa  (mitochondrion)
   Genes: Hadha

918. 3-hydroxyacyl-CoA dehydrogenase (dimethyl-nonanoyl-CoA)
   NAD+ + 3(s)-hydroxy-4(r),8-dimethyl-nonanoyl-coa => H+ + NADH + 3-oxo-4(r),8-dimethyl-nonanoyl-coa  (mitochondrion)
   Genes: Hadha

919. acetyl-CoA C-acyltransferase (dimethyl-nonanoyl-CoA)
   CoA + 3-oxo-4(r),8-dimethyl-nonanoyl-coa => acetyl-coa + 2,6 dimethylheptanoyl-coa  (mitochondrion)
   Genes: Acaa2 or Hadhb

920. alpha-Methylacyl-CoA racemase (dimethyl-heptanoyl-CoA)
   2,6 dimethylheptanoyl-coa <=> 2(s),6-dimethyl-heptanoyl-coa  (mitochondrion)
   Genes: LOC100758278

921. acyl-CoA dehydrogenase (dimethyl-heptanoyl-CoA)
   FAD + 2(s),6-dimethyl-heptanoyl-coa => FADH2 + 2,6-dimethyl-trans-2-heptenoyl coenzyme a  (mitochondrion)
   Genes: Acadl or Acadvl or Acad9

922. 3-hydroxyacyl-CoA dehydratase (dimethyl-heptanoyl-CoA)
   h2o + 2,6-dimethyl-trans-2-heptenoyl coenzyme a <=> 3(s)-hydroxy-2(s),6-dimethyl-heptanoyl-coa  (mitochondrion)
   Genes: Hadha

923. 3-hydroxyacyl-CoA dehydrogenase (dimethyl-heptanoyl-CoA)
   NAD+ + 3(s)-hydroxy-2(s),6-dimethyl-heptanoyl-coa => H+ + NADH + 3-oxo-(2s)-methylisocapryloyl-coa  (mitochondrion)
   Genes: Hadha

924. acetyl-CoA C-acyltransferase (dimethyl-heptanoyl-CoA)
   CoA + 3-oxo-(2s)-methylisocapryloyl-coa => propanoyl-coa + 4-methyl-pentanoyl-coa  (mitochondrion)
   Genes: Scp2 or Scp2d1

925. acyl-CoA dehydrogenase (methyl-pentanoyl-CoA)
   FAD + 4-methyl-pentanoyl-coa => FADH2 + 4-methyl-trans-2-pentenoyl coenzyme a  (mitochondrion)
   Genes: Acadl or Acadvl or Acad9

926. RE3185M
   FAD + 2(s),6-dimethyl-heptanoyl coenzyme a <=> FADH2 + 2,6-dimethyl-trans-2-heptenoyl coenzyme a  (mitochondrion)
   Genes: Acadm or Acadl or Acadsb or Acad11

927. Enoyl Coenzyme A Hydratase
   h2o + 2,6-dimethyl-trans-2-heptenoyl coenzyme a <=> 3(s)-hydroxy-2(s),6-dimethyl-heptanoyl coenzyme a  (mitochondrion)
   Genes: Echs1 or Hadha or Ehhadh

928. 3-Hydroxyacyl Coenzyme A Dehydrogenase
   NAD+ + 3(s)-hydroxy-2(s),6-dimethyl-heptanoyl coenzyme a <=> H+ + NADH + 3-oxo-(2s)-methylisocapryloyl coenzyme a  (mitochondrion)
   Genes: Hadha or Ehhadh or Hadh or Hsd17b10 or Hadhb

929. 3-Hydroxyacyl Coenzyme A Dehydrogenase
   NAD+ + 3(s)-hydroxy-4(r),8-dimethyl-nonanoyl coenzyme a <=> H+ + NADH + 3-oxo-4(r),8-dimethyl-nonanoyl-coa  (mitochondrion)
   Genes: Hadha or Ehhadh or Hadh or Hsd17b10 or Hadhb

930. Medium-Chain Acyl Coenzyme A Dehydrogenase
   FAD + 4,8 dimethylnonanoyl-coa <=> FADH2 + 4(r),8-dimethyl-trans-2-nonenoyl coenzyme a  (mitochondrion)
   Genes: Acadm or Acadl or Acadsb or Acad11

931. Enoyl Coenzyme A Hydratase
   h2o + 4(r),8-dimethyl-trans-2-nonenoyl coenzyme a <=> 3(s)-hydroxy-4(r),8-dimethyl-nonanoyl coenzyme a  (mitochondrion)
   Genes: Echs1 or Hadha or Ehhadh

932. Beta oxidation of fatty acid
   c8:1fatty acyl-carnitine, derived from c18:4 [peroxisome] => c8:1fatty acyl-carnitine, derived from c18:4 [cytosol]

933. Beta oxidation of fatty acid
   c8:1fatty acyl-carnitine, derived from c18:4 [cytosol] => c8:1fatty acyl-carnitine, derived from c18:4 [mitochondrion]
   Genes: Slc25a20

934. carnitine O-acetyltransferase, endolasmic reticulum, EC 2.3.1.7
   acetyl-coa + l-carnitine <=> CoA + o acetylcarnitine c9h17no4  (endoplasmic reticulum)
   Genes: Crat

935. carnitine O-aceyltransferase, mitochondrial, EC 2.3.1.7
   CoA + o acetylcarnitine c9h17no4 => acetyl-coa + l-carnitine  (mitochondrion)
   Genes: Crat

936. fatty acyl-CoA desaturase (n-C22:5CoA -> n-C22:6CoA)
   o2 + H+ + NADH + clupanodonyl coa => 2 h2o + NAD+ + cervonyl coenzyme a  (peroxisome)
   Genes: Fads2 or Fads3

937. Absorption Or Uptake of 13-Docosenoic Acid into Cells
   atp c10h12n5o13p3 [cytosol] + CoA [cytosol] + 13z)-13-docosenoic acid [extracellular space] => amp c10h12n5o7p [cytosol] + diphosphate [cytosol] + Docosenoyl-CoA [cytosol]
   Genes: Slc27a1 or Slc27a2 or Slc27a3 or Slc27a4 or Slc27a5 or Slc27a6

938. acyl-coenzyme A thioesterase (n-C22:1CoA)
   h2o + Docosenoyl-CoA <=> H+ + CoA + 13z)-13-docosenoic acid  (cytosol)
   Genes: Acot7 or Acot11 or Acot13 or LOC100773433

939. fatty-acid--CoA ligase (n-C22:1)
   atp c10h12n5o13p3 + CoA + 13z)-13-docosenoic acid => amp c10h12n5o7p + diphosphate + Docosenoyl-CoA  (cytosol)
   Genes: Acsl4 or Acsbg1 or Acsl3 or Acsbg2 or Slc27a2 or Acsl1 or Acsl6 or Acsl5

940. fatty-acid--CoA ligase (n-C18:12)
   CoA + atp c10h12n5o13p3 + trans-vaccenate => diphosphate + amp c10h12n5o7p + cis-vaccenoyl CoA  (peroxisome)
   Genes: Acsl1 or Acsl3 or Acsl4 or Acsl5 or Acsl6 or Acsbg1 or Acsbg2 or LOC100773414

941. Acyl Coenzyme A Oxidase
   o2 + cis-vaccenoyl CoA => hydrogen peroxide + (2E,9Z)-octadecadienoyl-CoA(4-)  (peroxisome)
   Genes: Acox3 or Acox1

942. fatty-acid--CoA ligase (n-C20:5)
   CoA + atp c10h12n5o13p3 + 5,8,11,14,17-eicosapentenoic acid => diphosphate + amp c10h12n5o7p + timnodonyl coenzyme a  (peroxisome)
   Genes: Acsl1 or Acsl3 or Acsl4 or Acsl6 or Acsbg1 or Acsbg2 or LOC100773414

943. fatty-acid--CoA ligase (n-C22:6)
   CoA + atp c10h12n5o13p3 + cervonic acid, c22:6 n-3 => diphosphate + amp c10h12n5o7p + cervonyl coenzyme a  (peroxisome)
   Genes: Acsl3 or Acsl1

944. fatty-acid--CoA ligase (butanoate), mitochondrial, EC 6.2.1.2
   CoA + atp c10h12n5o13p3 + butyrate (n-c4:0) => amp c10h12n5o7p + diphosphate + butanoyl-coa  (mitochondrion)
   Genes: Acss3 or LOC100767739 or LOC100767354 or Acsm3

945. Beta oxidation of long chain fatty acid
   h2o + CoA + NAD+ + FAD + 4,8 dimethylnonanoyl-coa => acetyl-coa + H+ + NADH + FADH2 + 2,6 dimethylheptanoyl-coa  (mitochondrion)
   Genes: Acadm or Acadl or (Acadvl and Hadha and Hadhb and Decr1 and Eci1) or LOC100773350 or Eci2

946. Beta oxidation of long chain fatty acid (odd chain)
   h2o + CoA + NAD+ + FAD + c13:0 fatty acyl-coa => acetyl-coa + H+ + NADH + FADH2 + c11:0 fatty acyl-coa  (mitochondrion)
   Genes: (Acadl or Acadm) and (Echs1 or Hadh) and Hadha and (Acaa2 or Hadhb)

947. Beta oxidation of long chain fatty acid (odd chain)
   h2o + CoA + NAD+ + FAD + c11:0 fatty acyl-coa => acetyl-coa + H+ + NADH + FADH2 + c9:0 fatty acyl-coa  (mitochondrion)
   Genes: (Acadl or Acadm) and (Echs1 or Hadh or Hadha) and (Acaa2 or Hadhb)

948. Beta oxidation of long chain fatty acid (odd chain)
   h2o + CoA + NAD+ + FAD + c9:0 fatty acyl-coa => acetyl-coa + H+ + NADH + FADH2 + c7:0 fatty acyl-coa  (mitochondrion)
   Genes: Acadm and Echs1 and Hadh and Acaa2

949. Beta oxidation of long chain fatty acid (odd chain)
   h2o + CoA + NAD+ + FAD + c7:0 fatty acyl-coa => acetyl-coa + H+ + NADH + FADH2 + c5:0 fatty acyl-coa  (mitochondrion)
   Genes: Acadm and Echs1 and Hadh and Acaa2

950. Beta oxidation of long chain fatty acid (odd chain)
   h2o + CoA + NAD+ + FAD + c5:0 fatty acyl-coa => acetyl-coa + H+ + NADH + FADH2 + propanoyl-coa  (mitochondrion)
   Genes: (Acads or Acadm or Acadsb or Acadl) and Hadha and Hadhb

951. Carboxylic Acid:Coa Ligase (AMP-Forming)
   atp c10h12n5o13p3 + CoA + butyrate (n-c4:0) <=> amp c10h12n5o7p + diphosphate + butanoyl-coa  (cytosol)
   Genes: Acsm3 or LOC100767739 or LOC100755162

952. Long-Chain-Fatty-Acid Coenzyme A Ligase
   atp c10h12n5o13p3 + CoA + 11-cis-eicosenoate <=> amp c10h12n5o7p + diphosphate + 11-cis-eicosenoyl-coa  (cytosol)
   Genes: Acsl4 or Acsbg1 or Acsl3 or Acsbg2 or Slc27a2 or Acsl1 or Acsl6 or Acsl5

953. Long-Chain-Fatty-Acid Coenzyme A Ligase
   CoA + dodecanoic acid + atp c10h12n5o13p3 <=> amp c10h12n5o7p + lauroyl coenzyme a + diphosphate  (endoplasmic reticulum)
   Genes: Acsl4 or Acsbg1 or Acsl3 or Acsbg2 or Slc27a2 or Acsl1 or Acsl6 or Acsl5

954. Long-Chain-Fatty-Acid Coenzyme A Ligase
   CoA + tridecanoic acid + atp c10h12n5o13p3 <=> amp c10h12n5o7p + tridecanoyl coenzyme a + diphosphate  (endoplasmic reticulum)
   Genes: Acsl4 or Acsbg1 or Acsl3 or Acsbg2 or Slc27a2 or Acsl1 or Acsl6 or Acsl5

955. Long-Chain-Fatty-Acid Coenzyme A Ligase
   CoA + tetradecanoic acid + atp c10h12n5o13p3 <=> amp c10h12n5o7p + myristoyl coenzyme a + diphosphate  (endoplasmic reticulum)
   Genes: Acsl4 or Acsbg1 or Acsl3 or Acsbg2 or Slc27a2 or Acsl1 or Acsl6 or Acsl5

956. Long-Chain-Fatty-Acid Coenzyme A Ligase
   CoA + 5z-tetradecenoic acid + atp c10h12n5o13p3 <=> amp c10h12n5o7p + (5Z)-tetradecenoyl-CoA(4-) + diphosphate  (endoplasmic reticulum)
   Genes: Acsl4 or Acsbg1 or Acsl3 or Acsbg2 or Slc27a2 or Acsl1 or Acsl6 or Acsl5

957. Long-Chain-Fatty-Acid Coenzyme A Ligase
   CoA + 9e-tetradecenoic acid (n-c14:1) + atp c10h12n5o13p3 <=> amp c10h12n5o7p + 9e-tetradecenoyl coenzyme a + diphosphate  (endoplasmic reticulum)
   Genes: Acsl4 or Acsbg1 or Acsl3 or Acsbg2 or Slc27a2 or Acsl1 or Acsl6 or Acsl5

958. Long-Chain-Fatty-Acid Coenzyme A Ligase
   CoA + 7z-tetradecenoic acid + atp c10h12n5o13p3 <=> amp c10h12n5o7p + cis-7-tetradecenoyl-CoA + diphosphate  (endoplasmic reticulum)
   Genes: Acsl4 or Acsbg1 or Acsl3 or Acsbg2 or Slc27a2 or Acsl1 or Acsl6 or Acsl5

959. Long-Chain-Fatty-Acid Coenzyme A Ligase
   CoA + pentadecanoic acid + atp c10h12n5o13p3 <=> amp c10h12n5o7p + pentadecanoyl coenzyme a + diphosphate  (endoplasmic reticulum)
   Genes: Acsl4 or Acsbg1 or Acsl3 or Acsbg2 or Slc27a2 or Acsl1 or Acsl6 or Acsl5

960. Long-Chain-Fatty-Acid Coenzyme A Ligase
   CoA + 7z-hexadecenoic acid + atp c10h12n5o13p3 <=> amp c10h12n5o7p + 7z-hexadecenoyl coenzyme a + diphosphate  (endoplasmic reticulum)
   Genes: Acsl4 or Acsbg1 or Acsl3 or Acsbg2 or Slc27a2 or Acsl1 or Acsl6 or Acsl5

961. Long-Chain-Fatty-Acid Coenzyme A Ligase
   CoA + margaric acid + atp c10h12n5o13p3 <=> amp c10h12n5o7p + heptadecanoyl coenzyme a + diphosphate  (endoplasmic reticulum)
   Genes: Acsl4 or Acsbg1 or Acsl3 or Acsbg2 or Slc27a2 or Acsl1 or Acsl6 or Acsl5

962. Long-Chain-Fatty-Acid Coenzyme A Ligase
   CoA + 10z-heptadecenoic acid + atp c10h12n5o13p3 <=> amp c10h12n5o7p + 10z-heptadecenoyl coenzyme a + diphosphate  (endoplasmic reticulum)
   Genes: Acsl4 or Acsbg1 or Acsl3 or Acsbg2 or Slc27a2 or Acsl1 or Acsl6 or Acsl5

963. Long-Chain-Fatty-Acid Coenzyme A Ligase
   CoA + 9z-heptadecenoic acid + atp c10h12n5o13p3 <=> amp c10h12n5o7p + 9z-heptadecenoyl coenzyme a + diphosphate  (endoplasmic reticulum)
   Genes: Acsl4 or Acsbg1 or Acsl3 or Acsbg2 or Slc27a2 or Acsl1 or Acsl6 or Acsl5

964. Long-Chain-Fatty-Acid Coenzyme A Ligase
   CoA + atp c10h12n5o13p3 + octadecanoate (n-c18:0) <=> amp c10h12n5o7p + diphosphate + stearoyl-coa (n-c18:0coa)  (endoplasmic reticulum)
   Genes: Acsl4 or Acsbg1 or Acsl3 or Acsbg2 or Slc27a2 or Acsl1 or Acsl6 or Acsl5

965. fatty-acyl-CoA elongase (n-C20:0CoA)
   H+ + stearoyl-coa (n-c18:0coa) + malonyl-coa => co2 + CoA + 3-oxoicosanoyl-coa  (endoplasmic reticulum)
   Genes: Elovl7 or Elovl3

966. Hydroxysteroid 17-Beta Dehydrogenase 2 (n-C20:0CoA)
   H+ + NADPH + 3-oxoicosanoyl-coa <=> NADP+ + 3-hydroxyeicosanoyl-coa (4-)  (endoplasmic reticulum)
   Genes: Hsd17b12

967. Hydroxy-Acyl-CoA Dehydrogenase (n-C20:0CoA)
   3-hydroxyeicosanoyl-coa (4-) <=> h2o + trans-2-icosenoyl-CoA(4-)  (endoplasmic reticulum)
   Genes: Hacd3 or Hacd2 or Hacd1 or Hacd4

968. Trans-2,3-Enoyl-CoA Reductase (n-C20:0CoA)
   H+ + NADPH + trans-2-icosenoyl-CoA(4-) <=> NADP+ + arachidyl coenzyme a  (endoplasmic reticulum)
   Genes: Tecr or Tecrl

969. fatty-acyl-CoA elongase (n-C22:0CoA)
   H+ + arachidyl coenzyme a + malonyl-coa => co2 + CoA + 3-oxodocosanoyl-coa(4-)  (endoplasmic reticulum)
   Genes: Elovl1 or Elovl7 or Elovl3

970. Hydroxysteroid 17-Beta Dehydrogenase 2 (n-C22:0CoA)
   H+ + NADPH + 3-oxodocosanoyl-coa(4-) <=> NADP+ + 3-hydroxydocosanoyl-coa (4-)  (endoplasmic reticulum)
   Genes: Hsd17b12

971. Hydroxy-Acyl-CoA Dehydrogenase (n-C22:0CoA)
   3-hydroxydocosanoyl-coa (4-) <=> h2o + (2e)-docosenoyl coenzyme a  (endoplasmic reticulum)
   Genes: Hacd2 or Hacd1

972. Trans-2,3-Enoyl-CoA Reductase (n-C22:0CoA)
   H+ + NADPH + (2e)-docosenoyl coenzyme a <=> NADP+ + docosanoyl coenzyme a  (endoplasmic reticulum)
   Genes: Tecr or Tecrl

973. fatty-acyl-CoA elongase (n-C24:0CoA)
   H+ + docosanoyl coenzyme a + malonyl-coa => co2 + CoA + 3-oxotetracosanoyl-coa  (endoplasmic reticulum)
   Genes: Elovl1 or Elovl7 or Elovl3

974. Hydroxysteroid 17-Beta Dehydrogenase 2 (n-C24:0CoA)
   H+ + NADPH + 3-oxotetracosanoyl-coa <=> NADP+ + 3-hydroxytetracosanoyl-coa  (endoplasmic reticulum)
   Genes: Hsd17b12

975. Hydroxy-Acyl-CoA Dehydrogenase (n-C24:0CoA)
   3-hydroxytetracosanoyl-coa <=> h2o + (2e)-tetracosenoyl-coa  (endoplasmic reticulum)
   Genes: Hacd2 or Hacd1

976. Trans-2,3-Enoyl-CoA Reductase (n-C24:0CoA)
   H+ + NADPH + (2e)-tetracosenoyl-coa <=> NADP+ + Lignoceroyl coenzyme A  (endoplasmic reticulum)
   Genes: Tecr or Tecrl

977. fatty-acyl-CoA elongase (n-C26:0CoA)
   H+ + Lignoceroyl coenzyme A + malonyl-coa => co2 + CoA + 3 oxohexacosyl coa  (endoplasmic reticulum)
   Genes: Elovl1

978. Hydroxysteroid 17-Beta Dehydrogenase 2 (n-C26:0CoA)
   H+ + NADPH + 3 oxohexacosyl coa <=> NADP+ + 3-hydroxyhexacosanoyl coa  (endoplasmic reticulum)
   Genes: Hsd17b12

979. Hydroxy-Acyl-CoA Dehydrogenase (n-C26:0CoA)
   3-hydroxyhexacosanoyl coa <=> h2o + trans-2,3-dehydrohexacosanoyl-coa  (endoplasmic reticulum)
   Genes: Hacd2 or Hacd1

980. Trans-2,3-Enoyl-CoA Reductase (n-C26:0CoA)
   5 H+ + NADPH + trans-2,3-dehydrohexacosanoyl-coa <=> NADP+ + hexacosanoyl coa n c260coa c47h82n7o17p3s  (endoplasmic reticulum)
   Genes: Tecr or Tecrl

981. Long-Chain-Fatty-Acid Coenzyme A Ligase
   CoA + Hexacosanoic acid + atp c10h12n5o13p3 <=> amp c10h12n5o7p + hexacosanoyl coa n c260coa c47h82n7o17p3s + diphosphate  (endoplasmic reticulum)
   Genes: Acsl4 or Acsbg1 or Acsl3 or Acsbg2 or Slc27a2 or Acsl1 or Acsl6 or Acsl5

982. Long-Chain-Fatty-Acid Coenzyme A Ligase
   CoA + lignocerate + atp c10h12n5o13p3 <=> amp c10h12n5o7p + Lignoceroyl coenzyme A + diphosphate  (endoplasmic reticulum)
   Genes: Acsl4 or Acsbg1 or Acsl3 or Acsbg2 or Slc27a2 or Acsl1 or Acsl6 or Acsl5

983. Long-Chain-Fatty-Acid Coenzyme A Ligase
   CoA + docosanoic acid + atp c10h12n5o13p3 <=> amp c10h12n5o7p + docosanoyl coenzyme a + diphosphate  (endoplasmic reticulum)
   Genes: Acsl4 or Acsbg1 or Acsl3 or Acsbg2 or Slc27a2 or Acsl1 or Acsl6 or Acsl5

984. Long-Chain-Fatty-Acid Coenzyme A Ligase
   CoA + arachidic acid + atp c10h12n5o13p3 <=> amp c10h12n5o7p + arachidyl coenzyme a + diphosphate  (endoplasmic reticulum)
   Genes: Acsl4 or Acsbg1 or Acsl3 or Acsbg2 or Slc27a2 or Acsl1 or Acsl6 or Acsl5

985. Trans-2,3-Enoyl-CoA Reductase (n-C18:0CoA)
   H+ + NADPH + trans-octadec-2-enoyl-coa <=> NADP+ + stearoyl-coa (n-c18:0coa)  (endoplasmic reticulum)
   Genes: Tecr or Tecrl

986. Long-Chain-Fatty-Acid Coenzyme A Ligase
   CoA + elaidic acid + atp c10h12n5o13p3 <=> amp c10h12n5o7p + 9e-octadecenoic acid + diphosphate  (endoplasmic reticulum)
   Genes: Acsl4 or Acsbg1 or Acsl3 or Acsbg2 or Slc27a2 or Acsl1 or Acsl6 or Acsl5

987. Long-Chain-Fatty-Acid Coenzyme A Ligase
   CoA + 13z-octadecenoic acid + atp c10h12n5o13p3 <=> amp c10h12n5o7p + 13z-octadecenoyl coenzyme a + diphosphate  (endoplasmic reticulum)
   Genes: Acsl4 or Acsbg1 or Acsl3 or Acsbg2 or Slc27a2 or Acsl1 or Acsl6 or Acsl5

988. Long-Chain-Fatty-Acid Coenzyme A Ligase
   CoA + vaccenic acid + atp c10h12n5o13p3 <=> amp c10h12n5o7p + cis-vaccenoyl CoA + diphosphate  (endoplasmic reticulum)
   Genes: Acsl4 or Acsbg1 or Acsl3 or Acsbg2 or Slc27a2 or Acsl1 or Acsl6 or Acsl5

989. Trans-2,3-Enoyl-CoA Reductase (n-C18:1CoA)
   H+ + NADPH + (2E,9Z)-octadecadienoyl-CoA(4-) <=> NADP+ + cis-vaccenoyl CoA  (endoplasmic reticulum)
   Genes: Tecr or Tecrl

990. Long-Chain-Fatty-Acid Coenzyme A Ligase
   CoA + linoelaidic acid (all trans c18:2) + atp c10h12n5o13p3 <=> amp c10h12n5o7p + 6Z,9Z-octadecadienoyl-CoA + diphosphate  (endoplasmic reticulum)
   Genes: Acsl4 or Acsbg1 or Acsl3 or Acsbg2 or Slc27a2 or Acsl1 or Acsl6 or Acsl5

991. Long-Chain-Fatty-Acid Coenzyme A Ligase
   CoA + nonadecanoic acid + atp c10h12n5o13p3 <=> amp c10h12n5o7p + nonadecanoyl coenzyme a + diphosphate  (endoplasmic reticulum)
   Genes: Acsl4 or Acsbg1 or Acsl3 or Acsbg2 or Slc27a2 or Acsl1 or Acsl6 or Acsl5

992. Long-Chain-Fatty-Acid Coenzyme A Ligase
   CoA + 11-cis-eicosenoate + atp c10h12n5o13p3 <=> amp c10h12n5o7p + 11-cis-eicosenoyl-coa + diphosphate  (endoplasmic reticulum)
   Genes: Acsl4 or Acsbg1 or Acsl3 or Acsbg2 or Slc27a2 or Acsl1 or Acsl6 or Acsl5

993. RE3225
   H+ + 11-cis-eicosenoyl-coa + malonyl-coa => co2 + CoA + 3-oxo-13cis-docosenoyl-coa  (endoplasmic reticulum)
   Genes: Elovl1 or Elovl2 or Elovl3 or Elovl4 or Elovl5 or LOC100763438 or Elovl7

994. RE3230
   H+ + NADPH + 3-oxo-13cis-docosenoyl-coa <=> NADP+ + 3(s)-hydroxy-13cis-docosenoyl-coa  (endoplasmic reticulum)

995. Hydroxy-Acyl-CoA Dehydrogenase (n-C22:1CoA)
   3(s)-hydroxy-13cis-docosenoyl-coa <=> h2o + trans,cis-2,13-docosadienoyl-coa  (endoplasmic reticulum)
   Genes: Ehhadh

996. RE3232
   H+ + NADPH + trans,cis-2,13-docosadienoyl-coa <=> NADP+ + Docosenoyl-CoA  (endoplasmic reticulum)
   Genes: Tecr

997. fatty-acyl-CoA elongase (n-C24:1CoA)
   H+ + Docosenoyl-CoA + malonyl-coa => co2 + CoA + 3-oxo-docosa-7,10,13,16-all-cis-tetraenoyl-coa  (endoplasmic reticulum)
   Genes: Elovl1

998. Hydroxysteroid 17-Beta Dehydrogenase 2 (n-C24:1CoA)
   H+ + NADPH + 3-oxo-docosa-7,10,13,16-all-cis-tetraenoyl-coa <=> NADP+ + (3R,15Z)-3-hydroxytetracosenoyl-CoA(4-)  (endoplasmic reticulum)
   Genes: Hsd17b12

999. Hydroxy-Acyl-CoA Dehydrogenase (n-C24:1CoA)
   (3R,15Z)-3-hydroxytetracosenoyl-CoA(4-) <=> h2o + trans,cis-2,15-tetracosadienoyl-coa  (endoplasmic reticulum)
   Genes: Hacd3 or Hacd2 or Hacd1 or Hacd4

1000. RE3236
   H+ + NADPH + trans,cis-2,15-tetracosadienoyl-coa <=> NADP+ + nervonyl coenzyme a  (endoplasmic reticulum)
   Genes: Tecr

1001. Long-Chain-Fatty-Acid Coenzyme A Ligase
   CoA + nervonic acid + atp c10h12n5o13p3 <=> amp c10h12n5o7p + nervonyl coenzyme a + diphosphate  (endoplasmic reticulum)
   Genes: Acsl4 or Acsbg1 or Acsl3 or Acsbg2 or Slc27a2 or Acsl1 or Acsl6 or Acsl5

1002. Long-Chain-Fatty-Acid Coenzyme A Ligase
   CoA + 13-docosenoate + atp c10h12n5o13p3 <=> amp c10h12n5o7p + Docosenoyl-CoA + diphosphate  (endoplasmic reticulum)
   Genes: Acsl4 or Acsbg1 or Acsl3 or Acsbg2 or Slc27a2 or Acsl1 or Acsl6 or Acsl5

1003. RE3226
   H+ + Docosenoyl-CoA + malonyl-coa => co2 + CoA + 3-oxo-cis-15-tetracosaenoyl-coa  (endoplasmic reticulum)
   Genes: Elovl1 or Elovl2 or Elovl3 or Elovl4 or Elovl5 or LOC100763438 or Elovl7

1004. RE3234
   H+ + NADPH + 3-oxo-cis-15-tetracosaenoyl-coa <=> NADP+ + 3(s)-hydroxy-cis-15-tetracosaenoyl-coa  (endoplasmic reticulum)

1005. Hydroxy-Acyl-CoA Dehydrogenase (n-C22:4CoA)
   3(s)-hydroxy-cis-15-tetracosaenoyl-coa <=> h2o + 2e,7z,10z,13z,16z-docosapentaenoyl-coa  (endoplasmic reticulum)
   Genes: Hacd3 or Hacd2 or Hacd1 or Hacd4

1006. RE3153R
   3(s)-hydroxy-docosa-7,10,13,16-all-cis-tetraenoyl-coa <=> h2o + 2e,7z,10z,13z,16z-docosapentaenoyl-coa  (endoplasmic reticulum)
   Genes: Ehhadh

1007. Trans-2,3-Enoyl-CoA Reductase (n-C22:4CoA)
   H+ + NADPH + 2e,7z,10z,13z,16z-docosapentaenoyl-coa <=> NADP+ + adrenyl coenzyme a  (endoplasmic reticulum)
   Genes: Tecr or Tecrl

1008. fatty-acyl-CoA elongase (n-C24:4CoA)
   H+ + adrenyl coenzyme a + malonyl-coa => co2 + CoA + 3-oxo-tetracosa-9,12,15,18-all-cis-tetraenoyl-coa  (endoplasmic reticulum)
   Genes: Elovl1 or Elovl7 or Elovl5 or Elovl4 or Elovl3 or Elovl2 or LOC100763438

1009. Hydroxysteroid 17-Beta Dehydrogenase 2 (n-C24:4CoA)
   H+ + NADPH + 3-oxo-tetracosa-9,12,15,18-all-cis-tetraenoyl-coa <=> NADP+ + 3(s)-hydroxy-tetracosa-12,15,18,21-all-cis-tetraenoyl-coa  (endoplasmic reticulum)

1010. Hydroxy-Acyl-CoA Dehydrogenase (n-C24:4CoA)
   3(s)-hydroxy-tetracosa-12,15,18,21-all-cis-tetraenoyl-coa <=> h2o + 2-trans-9,12,15,18-all-cis-tetracosapentaenoyl-coa  (endoplasmic reticulum)
   Genes: Ehhadh

1011. Trans-2,3-Enoyl-CoA Reductase (n-C24:4CoA)
   H+ + NADPH + 2-trans-9,12,15,18-all-cis-tetracosapentaenoyl-coa <=> NADP+ + tetracosatetraenoyl coenzyme a  (endoplasmic reticulum)
   Genes: Tecr or Tecrl

1012. fatty acyl-CoA desaturase (n-C24:4CoA -> n-C24:5CoA)
   o2 + 2 H+ + tetracosatetraenoyl coenzyme a + 2 ferrocytochrome b5 => 2 h2o + tetracosapentaenoyl coenzyme a, n-6 + 2 ferricytochrome b5  (endoplasmic reticulum)
   Genes: Fads2 or Fads3

1013. Long-Chain-Fatty-Acid- Coenzyme A Ligase
   CoA + 6z,9z,12z,15z,18z-tetracosapentaenoic acid + atp c10h12n5o13p3 <=> amp c10h12n5o7p + tetracosapentaenoyl coenzyme a, n-6 + diphosphate  (endoplasmic reticulum)
   Genes: Slc27a2 or Acsl4 or Acsl3 or Acsl1 or Acsl5 or Acsl6

1014. Long-Chain-Fatty-Acid Coenzyme A Ligase
   CoA + 9z,12z,15z,18z-tetracosatetraenoic acid + atp c10h12n5o13p3 <=> amp c10h12n5o7p + tetracosatetraenoyl coenzyme a + diphosphate  (endoplasmic reticulum)
   Genes: Acsl4 or Acsbg1 or Acsl3 or Acsbg2 or Slc27a2 or Acsl1 or Acsl6 or Acsl5

1015. RE3175R
   H+ + NADPH + 3-oxo-tetracosa-12,15,18,21-all-cis-tetraenoyl-coa <=> NADP+ + 3(s)-hydroxy-tetracosa-12,15,18,21-all-cis-tetraenoyl-coa  (endoplasmic reticulum)
   Genes: Tecr

1016. RE3176
   3(s)-hydroxy-tetracosa-12,15,18,21-all-cis-tetraenoyl-coa <=> h2o + trans,cis,cis,cis,cis-2,12,15,18,21-tetracosapentaenoyl-coa  (endoplasmic reticulum)
   Genes: Ehhadh

1017. RE3173
   H+ + NADPH + trans,cis,cis,cis,cis-2,12,15,18,21-tetracosapentaenoyl-coa <=> NADP+ + all-cis-12,15,18,21-tetracosatetraenoyl-coa  (endoplasmic reticulum)
   Genes: Tecr

1018. Long-Chain-Fatty-Acid Coenzyme A Ligase
   CoA + adrenic acid + atp c10h12n5o13p3 <=> amp c10h12n5o7p + adrenyl coenzyme a + diphosphate  (endoplasmic reticulum)
   Genes: Acsl4 or Acsbg1 or Acsl3 or Acsbg2 or Slc27a2 or Acsl1 or Acsl6 or Acsl5

1019. Long-Chain-Fatty-Acid Coenzyme A Ligase
   CoA + 13z-eicosenoic acid + atp c10h12n5o13p3 <=> amp c10h12n5o7p + 13z-eicosenoyl coenzyme a + diphosphate  (endoplasmic reticulum)
   Genes: Acsl4 or Acsbg1 or Acsl3 or Acsbg2 or Slc27a2 or Acsl1 or Acsl6 or Acsl5

1020. Long-Chain-Fatty-Acid Coenzyme A Ligase
   CoA + 9z-eicosenoic acid + atp c10h12n5o13p3 <=> amp c10h12n5o7p + 9z-eicosenoyl coenzyme a + diphosphate  (endoplasmic reticulum)
   Genes: Acsl4 or Acsbg1 or Acsl3 or Acsbg2 or Slc27a2 or Acsl1 or Acsl6 or Acsl5

1021. Long-Chain-Fatty-Acid Coenzyme A Ligase
   CoA + 8z,11z-eicosadienoic acid + atp c10h12n5o13p3 <=> amp c10h12n5o7p + 8z,11z-eicosadienoyl coenzyme a + diphosphate  (endoplasmic reticulum)
   Genes: Acsl4 or Acsbg1 or Acsl3 or Acsbg2 or Slc27a2 or Acsl1 or Acsl6 or Acsl5

1022. Long-Chain-Fatty-Acid Coenzyme A Ligase
   CoA + 5z,8z,11z-eicosatrienoic acid + atp c10h12n5o13p3 <=> H+ + amp c10h12n5o7p + 5z,8z,11z-eicosatrienoyl coenzyme a + diphosphate  (endoplasmic reticulum)
   Genes: Acsl4 or Acsbg1 or Acsl3 or Acsbg2 or Slc27a2 or Acsl1 or Acsl6 or Acsl5

1023. Long-Chain-Fatty-Acid Coenzyme A Ligase
   CoA + heneicosanoic acid + atp c10h12n5o13p3 <=> amp c10h12n5o7p + heneicosanoyl coenzyme a + diphosphate  (endoplasmic reticulum)
   Genes: Acsl4 or Acsbg1 or Acsl3 or Acsbg2 or Slc27a2 or Acsl1 or Acsl6 or Acsl5

1024. Long-Chain-Fatty-Acid Coenzyme A Ligase
   CoA + 11z-docosenoic acid + atp c10h12n5o13p3 <=> amp c10h12n5o7p + 11z-docosenoyl coenzyme a + diphosphate  (endoplasmic reticulum)
   Genes: Acsl4 or Acsbg1 or Acsl3 or Acsbg2 or Slc27a2 or Acsl1 or Acsl6 or Acsl5

1025. Long-Chain-Fatty-Acid Coenzyme A Ligase
   CoA + tricosanoic acid + atp c10h12n5o13p3 <=> amp c10h12n5o7p + tricosanoyl coenzyme a + diphosphate  (endoplasmic reticulum)
   Genes: Acsl4 or Acsbg1 or Acsl3 or Acsbg2 or Slc27a2 or Acsl1 or Acsl6 or Acsl5

1026. Long-Chain-Fatty-Acid Coenzyme A Ligase
   CoA + 17z-hexacosenoic acid + atp c10h12n5o13p3 <=> amp c10h12n5o7p + 17z-hexacosenoyl coenzyme a + diphosphate  (endoplasmic reticulum)
   Genes: Acsl4 or Acsbg1 or Acsl3 or Acsbg2 or Slc27a2 or Acsl1 or Acsl6 or Acsl5

1027. Long-Chain-Fatty-Acid Coenzyme A Ligase
   CoA + stearidonic acid c18:4, n-3 + atp c10h12n5o13p3 <=> amp c10h12n5o7p + stearidonyl coenzyme a + diphosphate  (endoplasmic reticulum)
   Genes: Acsl4 or Acsbg1 or Acsl3 or Acsbg2 or Slc27a2 or Acsl1 or Acsl6 or Acsl5

1028. fatty-acyl-CoA elongase (n-C20:4CoA)
   H+ + stearidonyl coenzyme a + malonyl-coa => co2 + CoA + 3-oxo-eicosa-8,11,14,17-all-cis-tetraenoyl-coa  (endoplasmic reticulum)
   Genes: Elovl5

1029. Hydroxysteroid 17-Beta Dehydrogenase 2 (n-C20:4CoA)
   H+ + NADPH + 3-oxo-eicosa-8,11,14,17-all-cis-tetraenoyl-coa <=> NADP+ + 3(s)-hydroxy-all-cis-8,11,14,17-eicosatetraenoyl-coa  (endoplasmic reticulum)
   Genes: Hsd17b12

1030. Hydroxy-Acyl-CoA Dehydrogenase (n-C20:4CoA)
   3(s)-hydroxy-all-cis-8,11,14,17-eicosatetraenoyl-coa <=> h2o + eicosa-2e,8z,11z,14z,17z-pentaenoyl-coa  (endoplasmic reticulum)
   Genes: Hacd3 or Hacd2 or Hacd1 or Hacd4

1031. RE3106R
   H+ + NADPH + eicosa-2e,8z,11z,14z,17z-pentaenoyl-coa <=> NADP+ + eicosatetranoyl coenzyme a  (endoplasmic reticulum)
   Genes: Tecr

1032. Long-Chain-Fatty-Acid Coenzyme A Ligase
   CoA + omega-3-arachidonic acid + atp c10h12n5o13p3 <=> amp c10h12n5o7p + eicosatetranoyl coenzyme a + diphosphate  (endoplasmic reticulum)
   Genes: Acsl4 or Acsbg1 or Acsl3 or Acsbg2 or Slc27a2 or Acsl1 or Acsl6 or Acsl5

1033. Long-Chain-Fatty-Acid Coenzyme A Ligase
   CoA + docosapentaenoic acid + atp c10h12n5o13p3 <=> amp c10h12n5o7p + clupanodonyl coa + diphosphate  (endoplasmic reticulum)
   Genes: Acsl4 or Acsbg1 or Acsl3 or Acsbg2 or Slc27a2 or Acsl1 or Acsl6 or Acsl5

1034. fatty-acyl-CoA elongase (n-C24:5CoA)
   H+ + clupanodonyl coa + malonyl-coa => co2 + CoA + 3-oxo-(9z,12z,15z,18z,21z)-tetracosapentaenoyl-coa  (endoplasmic reticulum)
   Genes: Elovl2

1035. Hydroxysteroid 17-Beta Dehydrogenase 2 (n-C24:5CoA)
   H+ + NADPH + 3-oxo-(9z,12z,15z,18z,21z)-tetracosapentaenoyl-coa <=> NADP+ + 3r-hydroxy-(9z,12z,15z,18z,21z)-tetracosapentaenoyl-coa  (endoplasmic reticulum)
   Genes: Hsd17b12

1036. Hydroxy-Acyl-CoA Dehydrogenase (n-C24:5CoA)
   3r-hydroxy-(9z,12z,15z,18z,21z)-tetracosapentaenoyl-coa <=> h2o + (2e,9z,12z,15z,18z,21z)-tetracosahexaenoyl-coa  (endoplasmic reticulum)
   Genes: Hacd3 or Hacd2 or Hacd1 or Hacd4

1037. Trans-2,3-Enoyl-CoA Reductase (n-C24:5CoA)
   H+ + NADPH + (2e,9z,12z,15z,18z,21z)-tetracosahexaenoyl-coa <=> NADP+ + tetracosapentaenoyl coenzyme a, n-3  (endoplasmic reticulum)
   Genes: Tecr or Tecrl

1038. fatty acyl-CoA desaturase (n-C24:5CoA -> n-C24:6CoA)
   o2 + 2 H+ + tetracosapentaenoyl coenzyme a, n-3 + 2 ferrocytochrome b5 => 2 h2o + tetracosahexaenoyl coenzyme a + 2 ferricytochrome b5  (endoplasmic reticulum)
   Genes: Fads2 or Fads3

1039. Long-Chain-Fatty-Acid- Coenzyme A Ligase
   CoA + 6z,9z,12z,15z,18z,21z-tetracosahexaenoic acid + atp c10h12n5o13p3 <=> amp c10h12n5o7p + tetracosahexaenoyl coenzyme a + diphosphate  (endoplasmic reticulum)
   Genes: Slc27a2 or Acsl4 or Acsl3 or Acsl1 or Acsl5 or Acsl6

1040. Long-Chain-Fatty-Acid Coenzyme A Ligase
   CoA + 9z,12z,15z,18z,21z-tetracosapentaenoic acid + atp c10h12n5o13p3 <=> amp c10h12n5o7p + tetracosapentaenoyl coenzyme a, n-3 + diphosphate  (endoplasmic reticulum)
   Genes: Acsl4 or Acsbg1 or Acsl3 or Acsbg2 or Slc27a2 or Acsl1 or Acsl6 or Acsl5

1041. RE3119R
   H+ + NADPH + 2-trans-7,10,13,16,19-all-cis-docosahexaenoyl-coa <=> NADP+ + clupanodonyl coa  (endoplasmic reticulum)
   Genes: Tecr

1042. Long-Chain-Fatty-Acid Coenzyme A Ligase
   CoA + cervonic acid, c22:6 n-3 + atp c10h12n5o13p3 <=> amp c10h12n5o7p + cervonyl coenzyme a + diphosphate  (endoplasmic reticulum)
   Genes: Acsl4 or Acsbg1 or Acsl3 or Acsbg2 or Slc27a2 or Acsl1 or Acsl6 or Acsl5

1043. Long-Chain-Fatty-Acid Coenzyme A Ligase
   CoA + 11z,14z,17z-eicosatrienoic acid + atp c10h12n5o13p3 <=> amp c10h12n5o7p + 11z,14z,17z-eicosatrienoyl coenzyme a + diphosphate  (endoplasmic reticulum)
   Genes: Acsl4 or Acsbg1 or Acsl3 or Acsbg2 or Slc27a2 or Acsl1 or Acsl6 or Acsl5

1044. Long-Chain-Fatty-Acid Coenzyme A Ligase
   CoA + 13z,16z,19z-docosatrienoic acid + atp c10h12n5o13p3 <=> amp c10h12n5o7p + 13z,16z,19z-docosatrienoyl coenzyme a + diphosphate  (endoplasmic reticulum)
   Genes: Acsl4 or Acsbg1 or Acsl3 or Acsbg2 or Slc27a2 or Acsl1 or Acsl6 or Acsl5

1045. Long-Chain-Fatty-Acid Coenzyme A Ligase
   CoA + dihomo-gamma-linolenic acid (n-6) + atp c10h12n5o13p3 <=> amp c10h12n5o7p + dihomo-gamma-linolenyl coenzyme a + diphosphate  (endoplasmic reticulum)
   Genes: Acsl4 or Acsbg1 or Acsl3 or Acsbg2 or Slc27a2 or Acsl1 or Acsl6 or Acsl5

1046. RE3104
   H+ + NADPH + (2E,8Z,11Z,14Z)-icosatetraenoyl-CoA(4-) <=> NADP+ + dihomo-gamma-linolenyl coenzyme a  (endoplasmic reticulum)
   Genes: Tecr

1047. RE3165R
   H+ + dihomo-gamma-linolenyl coenzyme a + malonyl-coa => co2 + CoA + 3-oxo-docosa-cis,cis,cis-10,13,16-trienoyl coenzyme a  (endoplasmic reticulum)
   Genes: Elovl1 or Elovl2 or Elovl3 or Elovl4 or Elovl5 or LOC100763438 or Elovl7

1048. RE3166R
   H+ + NADPH + 3-oxo-docosa-cis,cis,cis-10,13,16-trienoyl coenzyme a <=> NADP+ + 3(s)-hydroxy-10,13,16-all-cis-docosatrienoyl coenzyme a  (endoplasmic reticulum)
   Genes: Tecr

1049. RE3167R
   3(s)-hydroxy-10,13,16-all-cis-docosatrienoyl coenzyme a <=> h2o + trans,cis,cis,cis-2,10,13,16-docosatetraenoyl coenzyme a  (endoplasmic reticulum)
   Genes: Ehhadh

1050. RE3168R
   H+ + NADPH + trans,cis,cis,cis-2,10,13,16-docosatetraenoyl coenzyme a <=> NADP+ + 10z,13z,16z-docosatrienoyl coenzyme a  (endoplasmic reticulum)
   Genes: Tecr

1051. Long-Chain-Fatty-Acid Coenzyme A Ligase
   CoA + (4z,7z,10z,13z,16z)-docosa-4,7,10,13,16-pentaenoic acid + atp c10h12n5o13p3 <=> amp c10h12n5o7p + docosa-4,7,10,13,16-pentaenoyl coenzyme a + diphosphate  (endoplasmic reticulum)
   Genes: Acsl4 or Acsbg1 or Acsl3 or Acsbg2 or Slc27a2 or Acsl1 or Acsl6 or Acsl5

1052. Long-Chain-Fatty-Acid Coenzyme A Ligase
   CoA + 11z,14z-eicosadienoic acid + atp c10h12n5o13p3 <=> amp c10h12n5o7p + (11z,14z)-icosadienoyl coenzyme a + diphosphate  (endoplasmic reticulum)
   Genes: Acsl4 or Acsbg1 or Acsl3 or Acsbg2 or Slc27a2 or Acsl1 or Acsl6 or Acsl5

1053. Long-Chain-Fatty-Acid Coenzyme A Ligase
   CoA + 13z,16z-docosadienoic acid + atp c10h12n5o13p3 <=> amp c10h12n5o7p + 13z,16z-docosadienoyl coenzyme a + diphosphate  (endoplasmic reticulum)
   Genes: Acsl4 or Acsbg1 or Acsl3 or Acsbg2 or Slc27a2 or Acsl1 or Acsl6 or Acsl5

1054. Acyl Coenzyme A Oxidase
   o2 + hexacosanoyl coa n c260coa c47h82n7o17p3s => hydrogen peroxide + (2e)-hexacosenoyl coenzyme a  (peroxisome)
   Genes: Acox3 or Acox1

1055. Enoyl Coenzyme A Hydratase
   h2o + (2e)-hexacosenoyl coenzyme a => 3-hydroxyhexacosanoyl coenzyme a  (peroxisome)
   Genes: Ehhadh

1056. 3-Hydroxyacyl Coenzyme A Dehydrogenase
   NAD+ + 3-hydroxyhexacosanoyl coenzyme a => H+ + NADH + 3 oxohexacosyl coa c47h80n7o18p3s  (peroxisome)
   Genes: Ehhadh or Hsd17b4

1057. acetyl-CoA acyltransferase (tetracosanoyl-CoA), peroxisomal
   CoA + 3 oxohexacosyl coa c47h80n7o18p3s => acetyl-coa + Lignoceroyl coenzyme A  (peroxisome)
   Genes: LOC100754813 or LOC100753943

1058. Medium-Chain Acyl Coenzyme A Dehydrogenase
   FAD + docosanoyl coenzyme a => FADH2 + (2e)-docosenoyl coenzyme a  (mitochondrion)
   Genes: Acadvl or Acadl or Acadm or Acad9

1059. Enoyl Coenzyme A Hydratase
   h2o + (2e)-docosenoyl coenzyme a => 3-hydroxydocosanoyl coenzyme a  (mitochondrion)
   Genes: Hadha or Echs1

1060. 3-Hydroxyacyl Coenzyme A Dehydrogenase
   NAD+ + 3-hydroxydocosanoyl coenzyme a => H+ + NADH + 3-oxodocosanoyl coenzyme a  (mitochondrion)
   Genes: Hsd17b10 or Hadha or Hadh

1061. Acetyl Coenzyme A C-Acyltransferase
   CoA + 3-oxodocosanoyl coenzyme a => acetyl-coa + arachidyl coenzyme a  (mitochondrion)
   Genes: Hadha or Hadhb or Acaa2

1062. Medium-Chain Acyl Coenzyme A Dehydrogenase
   FAD + heneicosanoyl coenzyme a => FADH2 + (2e)-heneicosenoyl coenzyme a  (mitochondrion)
   Genes: Acadvl or Acadl or Acadm or Acad9

1063. Enoyl Coenzyme A Hydratase
   h2o + (2e)-heneicosenoyl coenzyme a => 3-hydroxyheneicosanoyl coenzyme a  (mitochondrion)
   Genes: Hadha or Echs1

1064. 3-Hydroxyacyl Coenzyme A Dehydrogenase
   NAD+ + 3-hydroxyheneicosanoyl coenzyme a => H+ + NADH + 3-oxoheneicosanoyl coenzyme a  (mitochondrion)
   Genes: Hsd17b10 or Hadha or Hadh

1065. Acetyl Coenzyme A C-Acyltransferase
   CoA + 3-oxoheneicosanoyl coenzyme a => acetyl-coa + nonadecanoyl coenzyme a  (mitochondrion)
   Genes: Hadha or Hadhb or Acaa2

1066. Medium-Chain Acyl Coenzyme A Dehydrogenase
   FAD + nonadecanoyl coenzyme a => FADH2 + (2e)-nonadecenoyl coenzyme a  (mitochondrion)
   Genes: Acadvl or Acadl or Acadm or Acad9

1067. Enoyl Coenzyme A Hydratase
   h2o + (2e)-nonadecenoyl coenzyme a => 3-hydroxynonadecanoyl coenzyme a  (mitochondrion)
   Genes: Hadha or Echs1

1068. 3-Hydroxyacyl Coenzyme A Dehydrogenase
   NAD+ + 3-hydroxynonadecanoyl coenzyme a => H+ + NADH + 3-oxononadecanoyl coenzyme a  (mitochondrion)
   Genes: Hsd17b10 or Hadha or Hadh

1069. Acetyl Coenzyme A C-Acyltransferase
   CoA + 3-oxononadecanoyl coenzyme a => acetyl-coa + heptadecanoyl coa  (mitochondrion)
   Genes: Hadha or Hadhb or Acaa2

Subsystem: FATTY ACID METABOLISM